1461580.3 (emmamglass/ProbioticsAndWomensHealth): fatty acid beta-oxidation II (peroxisome)
Organism: Neobacillus jeddahensis
3 reactions and 13 genes.
The model file names no subsystems; reactions are grouped by the subsystem or pathway that their identifiers have in BiGG, VMH, KEGG or MetaCyc, so a group may be only a fragment of its pathway.
Identifiers like bif:N288_03700 are KEGG genes, often of other species, which seem to stand in for this genome's matching genes.

- Myristoyl-CoA + O2 → (2E)-Tetradecenoyl-CoA + H2O2 in the cytosol. Acyl-Coa Oxidase (EC 1.3.3.6), encoded by bif:N288_03700 or vim:GWK91_05465 or nmk:CHR53_05825 or prd:F7984_07365 or fre:Franean1_4497 or boz:DBV39_08730.
- O2 + Palmitoyl-CoA → (2E)-Hexadecenoyl-CoA + H2O2 in the cytosol. Acyl-Coa Oxidase (EC 1.3.3.6), encoded by bif:N288_03700 or vim:GWK91_05465 or nmk:CHR53_05825 or prd:F7984_07365 or fre:Franean1_4497 or boz:DBV39_08730.
- Hexanoyl-CoA + O2 → (2E)-Hexenoyl-CoA + H2O2 in the cytosol. Acyl-Coa Oxidase (EC 1.3.3.6), encoded by bif:N288_03700 or vim:GWK91_05465 or taf:THA_730 or eat:EAT1b_0815 or oih:OB1695 or nmk:CHR53_05825 or ctc:CTC_01387 or prd:F7984_07365 or bpf:BpOF4_07045 or fre:Franean1_4497 or fnu:FN1424 or nmk:CHR53_27210 or boz:DBV39_08730.

Genes: bif:N288_03700, vim:GWK91_05465, nmk:CHR53_05825, prd:F7984_07365, fre:Franean1_4497, boz:DBV39_08730, taf:THA_730, eat:EAT1b_0815, oih:OB1695, ctc:CTC_01387, bpf:BpOF4_07045, fnu:FN1424, nmk:CHR53_27210